Nitrogen metabolism in an organism or community that the file does not name
Subsystem of bin5.fa_assembly.RAST.mdl (vicru93/Community-scale-metabolic-modelling-in-AD), a genome-scale metabolic model of an organism or community that the file does not name. It holds 4 reactions and 4 genes.
The model file names no subsystems; reactions are grouped by the subsystem or pathway that their identifiers have in BiGG, VMH, KEGG or MetaCyc, so a group may be only a fragment of its pathway.

1. nitrous-oxide:NAD+ oxidoreductase, EC 1.7.1.14
   NADH [cytosol] + H+ [cytosol] + 2 NO [extracellular space] -> H2O [cytosol] + NAD [cytosol] + Nitrous oxide [extracellular space]
   Genes: bin5.fa_assembly.RAST.CDS.546_mRNA and bin5.fa_assembly.RAST.CDS.546
   KEGG R02492; MetaNetX MNXR101954, MNXR134317

2. ammonia:NAD+ oxidoreductase, EC 1.7.99.1, 1.7.1.10
   H2O + NAD + NH3 <-> NADH + 2 H+ + Hydroxylamine  (cytosol)
   Genes: bin5.fa_assembly.RAST.CDS.2029_mRNA and bin5.fa_assembly.RAST.CDS.2029
   Rhea 20584; KEGG R00143; MetaNetX MNXR100556

3. carbamate hydro-lyase, EC 3.5.1.110, 4.2.1.104
   2 H+ + Carbamate -> CO2 + NH3  (cytosol)
   Rhea 15652, 15650; KEGG R07316; MetaNetX MNXR96481

4. carbonate hydro-lyase (carbon-dioxide-forming), EC 4.2.1.1
   H2O + CO2 -> H+ + H2CO3  (cytosol)
   Rhea 10751; KEGG R00132, R10092; MetaNetX MNXR100482, MNXR138493